A KEGG organism pathway
Organism: Bacillus thuringiensis serovar chinensis CT-43 (Prokaryotes > Bacteria > Bacilli > Bacillus)
Genes are placed on KEGG's reference pathway by orthology. The organism may not use every step.

Genes
mutS (CT43_CH3712): DNA mismatch repair protein [K03555]
CT43_CH3415: DNA mismatch repair protein mutS [K07456]
CT43_CH4572: DNA mismatch repair protein mutS [K07456]
mutL (CT43_CH3711): DNA mismatch repair protein [K03572]
pcrA (CT43_CH0282): DNA helicase II [K03657; EC 5.6.2.4]
CT43_CH0985: ATP-dependent DNA helicase rep [K03657; EC 5.6.2.4]
CT43_CH1161: ATP-dependent DNA helicase [K03657; EC 5.6.2.4]
CT43_CH2804: ATP-dependent DNA helicase rep [K03657; EC 5.6.2.4]
xseA (CT43_CH4194): exodeoxyribonuclease VII large subunit [K03601; EC 3.1.11.6]
xseB (CT43_CH4193): exodeoxyribonuclease VII, small subunit [K03602; EC 3.1.11.6]
recJ (CT43_CH4425): single-stranded-DNA-specific exonuclease recJ [K07462; EC 3.1.-.-]
ssb2 (CT43_CH2101): single-strand DNA-binding protein [K03111]
ssb1 (CT43_CH5514): single-strand DNA-binding protein [K03111]
dnaE (CT43_CH4624): DNA polymerase III DnaE [K02337; EC 2.7.7.7]
polC (CT43_CH3815): DNA polymerase III PolC [K03763; EC 2.7.7.7]
dnaN1 (CT43_CH0002): DNA polymerase III subunit beta [K02338; EC 2.7.7.7]
dnaN2 (CT43_CH2673): DNA polymerase III subunit beta [K02338; EC 2.7.7.7]
CT43_P281156: DNA polymerase III, beta subunit [K02338; EC 2.7.7.7]
dnaX (CT43_CH0018): DNA polymerase III subunits gamma and tau [K02343; EC 2.7.7.7]
holA (CT43_CH4340): DNA polymerase III subunit delta [K02340; EC 2.7.7.7]
holB (CT43_CH0026): DNA polymerase III subunit delta' [K02341; EC 2.7.7.7]
CT43_CH3559: DNA polymerase III subunit epsilon [K02342; EC 2.7.7.7]
ligA (CT43_CH0283): NAD-dependent DNA ligase LigA [K01972; EC 6.5.1.2]

The pathway described above: Mismatch repair - Bacillus thuringiensis serovar chinensis CT-43
KEGG pathway btc03430
Class: Genetic Information Processing > Replication and repair
